One subsystem of Model Exported from COBRA Toolbox (emilpaulitz/PCM), a genome-scale metabolic model of an organism or community that the file does not name: 4 reactions and 2 genes.

reaction | equation | compartment | EC | gene rule | PMID
chorismate hydroxymutase | 2 H+, proton + Chorismate + 2.85024 prot_Q9M9V6 → Isochorismate | chloroplast | 5.4.4.2 | At1g18870 | -
chorismate hydroxymutase (reversible) | Isochorismate + 9.62747 prot_Q9M9V6 → 2 H+, proton + Chorismate | chloroplast | 5.4.4.2 | At1g18870 | -
chorismate hydroxymutase | 2 H+, proton + Chorismate + 2.85887 prot_Q9S7H8 → Isochorismate | chloroplast | 5.4.4.2 | At1g74710 | -
chorismate hydroxymutase (reversible) | Isochorismate + 9.65664 prot_Q9S7H8 → 2 H+, proton + Chorismate | chloroplast | 5.4.4.2 | At1g74710 | -

Genes: At1g18870, At1g74710

Subsystem: MetaCyc:salicylate biosynthesis II